THIAMINE METABOLISM in an organism or community that the file does not name
Subsystem of Reduced_model_CF_ZeLa_P6_Bio148 (LewisLabUCSD/iCHO3K), a genome-scale metabolic model of an organism or community that the file does not name. It holds 5 reactions and 2 genes.

1. thiamin pyrophosphatase, mitochondrial (TDPm), EC 3.6.1, 3.6.1.-, 3.6.1.15
   h2o + thiamine diphosphate → H+ + phosphate + thiamin monophosphate  (mitochondrion)

2. thiamin phosphatase (THMP), EC 3.1.3.2
   h2o + thiamin monophosphate → phosphate + thiamin  (cytosol)

3. Thiamin pyrophosphokinase (EC 2.7.6.2) (TMDPK)
   atp c10h12n5o13p3 + thiamin → amp c10h12n5o7p + H+ + thiamine diphosphate  (cytosol)
   Genes: Tpk1

4. thiamine-diphosphate kinase (TMDPPK), EC 2.7.4.15, 2.7.6.2
   atp c10h12n5o13p3 + thiamine diphosphate → adp c10h12n5o10p2 + thiamin triphosphate c12h16n4o10p3s  (cytosol)

5. thiamine-triphosphatase (THMTP), EC 3.6.1.28
   h2o + thiamin triphosphate c12h16n4o10p3s → H+ + phosphate + thiamine diphosphate  (cytosol)
   Genes: Thtpa